# Cardiolipin Biosynthesis CL(i-12:0/i-18:0/i-20:0/24:0) (PW481227)

Organism: Homo sapiens
Category: Metabolic

## Summary
Cardiolipin (CL) is an important component of the inner mitochondrial membrane where it constitutes about 20% of the total lipid composition. It is essential for the optimal function of numerous enzymes that are involved in mitochondrial energy metabolism (Wikipedia). Cardiolipin biosynthesis occurs mainly in the mitochondria, but there also exists an alternative synthesis route for CDP-diacylglycerol that takes place in the endoplasmic reticulum. This second route may supplement this pathway. All membrane-localized enzymes are coloured dark green in the image. First, dihydroxyacetone phosphate (or glycerone phosphate) from glycolysis is used by the cytosolic enzyme glycerol-3-phosphate dehydrogenase [NAD(+)] to synthesize sn-glycerol 3-phosphate. Second, the mitochondrial outer membrane enzyme glycerol-3-phosphate acyltransferase esterifies an acyl-group to the sn-1 position of sn-glycerol 3-phosphate to form 1-acyl-sn-glycerol 3-phosphate (lysophosphatidic acid or LPA). Third, the enzyme 1-acyl-sn-glycerol-3-phosphate acyltransferase converts LPA into phosphatidic acid (PA or 1,2-diacyl-sn-glycerol 3-phosphate) by esterifying an acyl-group to the sn-2 position of the glycerol backbone. PA is then transferred to the inner mitochondrial membrane to continue cardiolipin synthesis. Fourth, magnesium-dependent phosphatidate cytidylyltransferase catalyzes the conversion of PA into CDP-diacylglycerol. Fifth, CDP-diacylglycerol--glycerol-3-phosphate 3-phosphatidyltransferase synthesizes phosphatidylglycerophosphate (PGP). Sixth, phosphatidylglycerophosphatase and protein-tyrosine phosphatase dephosphorylates PGP to form phosphatidylglycerol (PG). Last, cardiolipin synthase catalyzes the synthesis of cardiolipin by transferring a phosphatidyl group from a second CDP-diacylglycerol to PG. It requires a divalent metal cation cofactor.

## Proteins
Glycerol-3-phosphate dehydrogenase [NAD(+)], cytoplasmic (GPD1, P21695); 1-Acyl-sn-glycerol-3-phosphate acyltransferase epsilon (AGPAT5, Q9NUQ2); Phosphatidate cytidylyltransferase 2 (CDS2, O95674); CDP-diacylglycerol--glycerol-3-phosphate 3-phosphatidyltransferase, mitochondrial (PGS1, Q32NB8); Phosphatidylglycerophosphatase and protein-tyrosine phosphatase 1 (PTPMT1, Q8WUK0); Cardiolipin synthase (CRLS1, Q9UJA2); Glycerol-3-phosphate acyltransferase

## Genes in the diagram
GPAM

## Metabolites
CDP-DG(i-12:0/i-18:0); Coenzyme A; Cytidine monophosphate; Cytidine triphosphate; Dihydroxyacetone phosphate; Glycerol 3-phosphate; Hydrogen Ion; Isododecanoyl-CoA; Isooctadecanoyl-CoA; LysoPA(i-12:0/0:0); NAD; NADH; PA(i-12:0/i-18:0); PG(16:0/16:0); PGP(i-12:0/i-18:0); Phosphate; Pyrophosphate; Water

## Reactions among these elements
1. Dihydroxyacetone phosphate + NADH => Glycerol 3-phosphate + NAD; catalyst: Glycerol-3-phosphate dehydrogenase [NAD(+)], cytoplasmic (GPD1)
2. Isododecanoyl-CoA + Glycerol 3-phosphate => Coenzyme A + LysoPA(i-12:0/0:0); catalyst: Glycerol-3-phosphate acyltransferase (GPAM)
3. LysoPA(i-12:0/0:0) + Isooctadecanoyl-CoA => PA(i-12:0/i-18:0) + Coenzyme A; catalyst: 1-Acyl-sn-glycerol-3-phosphate acyltransferase epsilon (AGPAT5)
4. Cytidine triphosphate + PA(i-12:0/i-18:0) => Pyrophosphate + CDP-DG(i-12:0/i-18:0); catalyst: Phosphatidate cytidylyltransferase 2 (CDS2)
5. CDP-DG(i-12:0/i-18:0) + Glycerol 3-phosphate => PGP(i-12:0/i-18:0) + Cytidine monophosphate; catalyst: CDP-diacylglycerol--glycerol-3-phosphate 3-phosphatidyltransferase, mitochondrial (PGS1)

## References
PMID 16678169, PMID 21173190, PMID 22409430, PMID 16460752